Reactions with no subsystem in an organism or community that the file does not name
Subsystem of allFastcore_output (diCenzo-GC/Tn-Core), a genome-scale metabolic model of an organism or community that the file does not name. It holds 91 reactions and 221 genes.

- ATP + AIR + H2CO3 => H+ + ADP + Phosphate + 5'-Phosphoribosyl-4-carboxy-5-aminoimidazole in the cytosol. NCAIR synthetase and NCAIR mutase, encoded by smc04001 and smc04002. PROTEIN_ASSOCIATION:(purE and purK)
- 0.5 O2 + Precorrin 3A <=> Precorrin 3B in the cytosol. Precorrin 3A + Oxygen <=> Precorrin 3B, encoded by smc03193. PROTEIN_ASSOCIATION:cobG
- H+ + hexadecanoyl-acp + Malonyl-acyl-carrierprotein- => CO2 + ACP + 3-Oxooctodecanoyl-ACP in the cytosol. 3-Oxooctodecanoyl-ACP:malonyl-[acyl-carrier-protein] C-acyltransferase (decarboxylating) (EC 2.3.1.0), encoded by (smc01785 and (smc00574 or smc04273 or smc04275)) or smc00327. PROTEIN_ASSOCIATION:((fabH and (fabF or smc04273 or smc04275)) or fabB);PROTEIN_CLASS:2.3.1.0
- Octadecanoyl-ACP + 1-octadecanoyl-sn-glycerol 3-phosphate <=> ACP + 1,2-dioctadecanoyl-sn-glycerol 3-phosphate in the cytosol. 1-octadecanoyl-sn-glycerol 3-phosphate O-acyltransferase (n-C18:0) (EC 2.3.1.51), encoded by smc02158 or smc01116. PROTEIN_ASSOCIATION:(smc02158 or olsA);PROTEIN_CLASS:2.3.1.51
- 1-tetradecanoyl-sn-glycerol 3-phosphate + Myristoyl-ACP <=> ACP + 1,2-ditetradecanoyl-sn-glycerol 3-phosphate in the cytosol. 1-tetradecanoyl-sn-glycerol 3-phosphate O-acyltransferase (n-C14:0) (EC 2.3.1.51), encoded by smc02158 or smc01116. PROTEIN_ASSOCIATION:(smc02158 or olsA);PROTEIN_CLASS:2.3.1.51
- H+ + ATP + ACP + tetradecenoate => PPi + AMP + Tetradecenoyl-ACP in the cytosol. acyl-[acyl-carrier-protein] synthetase  (n-C14:1) (EC 6.2.1.20), encoded by unknown gene. PROTEIN_ASSOCIATION:Unknown;PROTEIN_CLASS:1.4.1.4
- Glycerol-3-phosphate + Tetradecenoyl-ACP => ACP + 1-tetradec-7-enoyl-sn-glycerol 3-phosphate in the cytosol. glycerol-3-phosphate acyltransferase (C14:1) (EC 2.3.1.15), encoded by smc01362 and smc01784. PROTEIN_ASSOCIATION:(smc01362 and plsX);PROTEIN_CLASS:2.3.1.15
- Ornithine + 3-Hydroxyoctodecanoyl-ACP <=> ACP + Lyso-ornithine lipid in the cytosol. Lyso-ornithine lipid biosynthesis, encoded by smc01127. PROTEIN_ASSOCIATION:smc01127
- trans-Octodec-2-enoyl-ACP + Lyso-ornithine lipid <=> ACP + Ornithine lipid in the cytosol. Ornithine lipid biosynthesis, encoded by smc01116. PROTEIN_ASSOCIATION:olsA;PROTEIN_CLASS:2.3.1.51
- H+ + ATP + octadecenoate + ACP <=> PPi + AMP + Octadecenoyl-ACP in the cytosol. acyl-[acyl-carrier-protein] synthetase  (n-C18:1) (EC 6.2.1.20), encoded by unknown gene. PROTEIN_ASSOCIATION:Unknown
- 1-octadec-11-enoyl-sn-glycerol 3-phosphate + Octadecenoyl-ACP => ACP + 1,2-dioctadec-11-enoyl-sn-glycerol 3-phosphate in the cytosol. 1-octadec-7-enoyl-sn-glycerol 3-phosphate O-acyltransferase (n-C18:1) (EC 2.3.1.51), encoded by smc02158 or smc01116. PROTEIN_ASSOCIATION:(smc02158 or olsA);PROTEIN_CLASS:2.3.1.51
- CTP + 1,2-dioctadec-11-enoyl-sn-glycerol 3-phosphate <=> PPi + CDP-1,2-dioctadec-11-enoylglycerol in the cytosol. CDP-diacylglycerol synthetase (n-C18:1) (EC 2.7.7.41), encoded by smc02157 or smc02096. PROTEIN_ASSOCIATION:(smc02157 or cdsA);PROTEIN_CLASS:2.7.7.41
- Glycerol-3-phosphate + CDP-1,2-dioctadec-11-enoylglycerol <=> CMP + Phosphatidylglycerophosphate dioctadec-11-enoyl in the cytosol. Phosphatidylglycerol synthase (n-C18:1) (EC 2.7.8.5), encoded by smc02159 or smc00601. PROTEIN_ASSOCIATION:(smc02159 or pgsA);PROTEIN_CLASS:2.7.8.5
- H2O + Phosphatidylglycerophosphate dioctadec-11-enoyl => H+ + Phosphate + Phosphatidylglycerol dioctadec-11-enoyl in the cytosol. phosphatidylglycerol phosphate phosphatase (n-C18:1) (EC 3.1.3.27), encoded by smc04406. PROTEIN_ASSOCIATION:smc04406;PROTEIN_CLASS:3.1.3.27
- 2 Phosphatidylglycerol dioctadec-11-enoyl <=> Glycerol + cardiolipin tetraoctadec-11-enoyl in the cytosol. cardiolipin synthase (periplasmic, n-C18:1), encoded by smc02076. PROTEIN_ASSOCIATION:cls
- 0.0001 CoA + 0.0001 NADH + 0.0001 NAD + 0.0001 NADP + 0.0001 NADPH + 0.0001 Pyridoxal phosphate + 0.0001 Mg + 0.0001 fe3 + 0.0001 Fe2+ + 0.0001 K+ + 0.0001 Zn2+ + 0.0215424 Peptidoglycan polymer (n subunits) + 0.0001 Ubiquinone-8 + 0.0001 GSH + 5.2742e-05 Spermidine + 0.0001 Mn2+ + 0.0001 Tetrahydrofolate + 0.0001 FAD + 0.0001 FADH2 + 0.0001 TPP + 0.0156535 Phosphatidylglycerol dioctadec-11-enoyl + 0.0001 5-10-Methylenetetrahydrofolate + 0.000263561 Putrescine + 0.0001 PAN + 0.0299394 Glycogen + 0.0001 Calomide + 0.0001 Co2+ + 0.0001 Folate + 0.00401373 1,2-Diacyl-sn-glycerol dioctadec-11-enoyl + 0.0001 Riboflavin + 0.052821 phosphatidylethanolamine dioctadec-11-enoyl + 0.0001 Na+ + 0.0001 BIOT + 0.0001 Holo-[carboxylase] + 0.0001 Oxidized glutathione + 0.0001 Ca2+ + 0.00872007 core oligosaccharide lipid A + 0.00330739 cardiolipin tetraoctadec-11-enoyl + 0.118167 Lecithin + 0.00409928 Ornithine lipid + 0.0580792 Poly-beta-hydroxybutyrate + 0.0302411 n subunits low molecular weight succinoglycan + 0.00756029 n subunits high molecular weight succinoglycan + 0.00109966 DNA + 0.00278716 RNA + 0.000551676 Protein => 0.0215424 Peptidoglycan polymer (n-1 subunits) + 0.0299394 glycogen(n-1) + Biomass + 0.0580792 ((R)-3-Hydroxybutanoyl)(n-2) + 0.0302411 n-1 subunits low molecular weight succinoglycan + 0.00756029 n-1 subunits high molecular weight succinoglycan in the cytosol. Bulk soil biomass reaction, no gene assigned. PROTEIN_ASSOCIATION:;PROTEIN_CLASS:
- 2 (R)-3-Hydroxybutanoyl-CoA + ((R)-3-Hydroxybutanoyl)(n-2) <=> 2 CoA + Poly-beta-hydroxybutyrate in the cytosol. poly-beta-hydroxybutyrate synthesis (EC 2.3.1.-), encoded by smc00296. PROTEIN_ASSOCIATION:phbC;PROTEIN_CLASS:2.3.1.-
- H+ + Phosphate + Glycogen <=> Glucose-1-phosphate + glycogen(n-1) in the cytosol. cpd00155 phosphorylase, encoded by smc04460. PROTEIN_ASSOCIATION:glgP;PROTEIN_CLASS:2.4.1.1
- Peptidoglycan polymer (n-1 subunits) + Undecaprenyl-diphospho-N-acetylmuramoyl--N-acetylglucosamine-L-ala-D-glu-meso-2-6-diaminopimeloyl-D-ala-D-ala <=> Bactoprenyl diphosphate + Peptidoglycan polymer (n subunits) in the cytosol. Peptidoglycan subunit synthesis, encoded by smc02856 or sma1905 or smc00122 or sma2294 or smc01334 or smb21297. PROTEIN_ASSOCIATION:(smc02856 or mrcB or pbp or mrcA2 or mrcA1 or pbpC)
- EPSI intermediate - 1 galactose 7 glucose 1 acetyl 1 succinyl 1 pyruvate + n-1 subunits high molecular weight succinoglycan => Bactoprenyl diphosphate + n subunits high molecular weight succinoglycan in the cytosol. HMW Succinoglycan biosynthesis, encoded by smb20961 and smb20944. PROTEIN_ASSOCIATION:(exoP and exoQ)
- EPSI intermediate - 1 galactose 7 glucose 1 acetyl 1 succinyl 1 pyruvate + n-1 subunits low molecular weight succinoglycan => Bactoprenyl diphosphate + n subunits low molecular weight succinoglycan in the cytosol. LMW Succinoglycan biosynthesis, encoded by smb20961 and smb20950. PROTEIN_ASSOCIATION:(exoP and exoT)
- L-Serine + CDP-1,2-dioctadec-11-enoylglycerol => H+ + CMP + phosphatidylserine dioctadec-11-enoyl in the cytosol. Phosphatidylserine syntase (n-C18:1) (EC 2.7.8.8), encoded by smc00552. PROTEIN_ASSOCIATION:pssA;PROTEIN_CLASS:2.7.8.8
- 2 H+ + phosphatidylserine dioctadec-11-enoyl <=> CO2 + phosphatidylethanolamine dioctadec-11-enoyl in the cytosol. Phosphatidylserine decarboxylase (n-C18:1) (EC 4.1.1.65), encoded by smc00551. PROTEIN_ASSOCIATION:smc00551;PROTEIN_CLASS:4.1.1.65
- S-Adenosyl-L-methionine + phosphatidylethanolamine dioctadec-11-enoyl <=> S-Adenosyl-homocysteine + Monomethylphosphatidylethanolamine in the cytosol. phosphatidylethanolamine methylation, encoded by smc00414. PROTEIN_ASSOCIATION:smc00414;PROTEIN_CLASS:2.1.1.17
- S-Adenosyl-L-methionine + Monomethylphosphatidylethanolamine <=> S-Adenosyl-homocysteine + Dimethylphosphatidylethanolamine in the cytosol. monomethylphosphatidylethanolamine methylation, encoded by smc00414. PROTEIN_ASSOCIATION:smc00414;PROTEIN_CLASS:2.1.1.17
- S-Adenosyl-L-methionine + Dimethylphosphatidylethanolamine <=> S-Adenosyl-homocysteine + Lecithin in the cytosol. dimethylphosphatidylethanolamine methylation, encoded by smc00414. PROTEIN_ASSOCIATION:smc00414;PROTEIN_CLASS:2.1.1.17
- ATP + 1,2-Diacyl-sn-glycerol dioctadec-11-enoyl <=> ADP + 1,2-dioctadec-11-enoyl-sn-glycerol 3-phosphate in the cytosol. diacylglycerol kinase (n-C18:1) (EC 2.7.1.107), encoded by smc04213. PROTEIN_ASSOCIATION:dgkA;PROTEIN_CLASS:2.7.1.107
- Glycerol-3-phosphate + Octadecenoyl-ACP => ACP + 1-octadec-11-enoyl-sn-glycerol 3-phosphate in the cytosol. glycerol-3-phosphate acyltransferase (C18:1) (EC 2.3.1.15), encoded by smc01362 and smc01784. PROTEIN_ASSOCIATION:(smc01362 and plsX);PROTEIN_CLASS:2.3.1.15
- H2O + 1-octadec-11-enoyl-sn-glycerol 3-phosphate <=> H+ + octadecenoate + Glycerol-3-phosphate in the cytosol. Lysophospholipase L1 (2-acylglycerophosphotidate, n-C18:1) (periplasm) (EC 3.1.1.5), encoded by smc04041 or smc02818. PROTEIN_ASSOCIATION:(pldB or smc02818);PROTEIN_CLASS:3.1.1.5
- Glycerol-3-phosphate + Myristoyl-CoA => CoA + 1-tetradecanoyl-sn-glycerol 3-phosphate in the cytosol. myristoyl-glycerol-3-phosphate O-acyltransferase (EC 2.3.1.15), encoded by smc01362 and smc01784. PROTEIN_ASSOCIATION:(smc01362 and plsX);PROTEIN_CLASS:2.3.1.15
- 1-tetradecanoyl-sn-glycerol 3-phosphate + Myristoyl-CoA => CoA + 1,2-ditetradecanoyl-sn-glycerol 3-phosphate in the cytosol. myristoyl-1-acylglycerol-3-phosphate O-acyltransferase (EC 2.3.1.51), encoded by smc02158 or smc01116. PROTEIN_ASSOCIATION:(smc02158 or olsA);PROTEIN_CLASS:2.3.1.51
- H2O + 1-tetradecanoyl-sn-glycerol 3-phosphate <=> H+ + Glycerol-3-phosphate + Myristic acid in the cytosol. Lysophospholipase L1 (2-acylglycerophosphotidate, n-C14:0) (periplasm) (EC 3.1.1.5), encoded by smc04041 or smc02818. PROTEIN_ASSOCIATION:(pldB or smc02818);PROTEIN_CLASS:3.1.1.5
- Glycerol-3-phosphate + Octadecanoyl-ACP => ACP + 1-octadecanoyl-sn-glycerol 3-phosphate in the cytosol. glycerol-3-phosphate acyltransferase (C18:0) (EC 2.3.1.15), encoded by smc01362 and smc01784. PROTEIN_ASSOCIATION:(smc01362 and plsX);PROTEIN_CLASS:2.3.1.15
- H2O + 1-octadecanoyl-sn-glycerol 3-phosphate <=> H+ + Glycerol-3-phosphate + ocdca in the cytosol. Lysophospholipase L1 (2-acylglycerophosphotidate, n-C18:0) (periplasm) (EC 3.1.1.5), encoded by smc04041 or smc02818. PROTEIN_ASSOCIATION:(pldB or smc02818);PROTEIN_CLASS:3.1.1.5
- H2O + 1-hexadecanoyl-sn-glycerol 3-phosphate <=> H+ + Glycerol-3-phosphate + Palmitate in the cytosol. Lysophospholipase L1 (2-acylglycerophosphotidate, n-C16:0) (periplasm) (EC 3.1.1.5), encoded by smc04041 or smc02818. PROTEIN_ASSOCIATION:(pldB or smc02818);PROTEIN_CLASS:3.1.1.5
- Glycerol-3-phosphate + Myristoyl-ACP => ACP + 1-tetradecanoyl-sn-glycerol 3-phosphate in the cytosol. glycerol-3-phosphate acyltransferase (C14:0) (EC 2.3.1.15), encoded by smc01362 and smc01784. PROTEIN_ASSOCIATION:(smc01362 and plsX);PROTEIN_CLASS:2.3.1.15
- Glycerol-3-phosphate + Palmitoyl-CoA => CoA + 1-hexadecanoyl-sn-glycerol 3-phosphate in the cytosol. palmitoyl-glycerol-3-phosphate O-acyltransferase (EC 2.3.1.15), encoded by smc01362 and smc01784. PROTEIN_ASSOCIATION:(smc01362 and plsX);PROTEIN_CLASS:2.3.1.15
- 1-octadecanoyl-sn-glycerol 3-phosphate + strcoa => CoA + 1,2-dioctadecanoyl-sn-glycerol 3-phosphate in the cytosol. stearoyl-1-acylglycerol-3-phosphate O-acyltransferase (EC 2.3.1.51), encoded by smc02158 or smc01116. PROTEIN_ASSOCIATION:(smc02158 or olsA);PROTEIN_CLASS:2.3.1.51
- H2O + 1-tetradec-7-enoyl-sn-glycerol 3-phosphate => H+ + Glycerol-3-phosphate + tetradecenoate in the cytosol. Lysophospholipase L1 (2-acylglycerophosphotidate, n-C14:1) (periplasm) (EC 3.1.1.5), encoded by smc04041 or smc02818. PROTEIN_ASSOCIATION:(pldB or smc02818);PROTEIN_CLASS:3.1.1.5
- H+ + NADPH + 3-Oxooctodecanoyl-ACP <=> NADP + 3-Hydroxyoctodecanoyl-ACP in the cytosol. 3-Hydroxyoctodecanoyl-ACP:NADP+ oxidoreductase (EC 1.1.1.0), encoded by smc02522 or smc00778 or smc00264 or smb20871 or sma1629 or sma1398 or smc02037 or smc00372 or smc01157 or smc00136 or smc01571 or sma2019 or smc00572 or smc04391 or smc02041 or smb21474 or sma2165 or sma1367 or smb20210 or smc01991 or sma1629 or smc00268 or smc00880. PROTEIN_ASSOCIATION:(smc02522 or smc00778 or smc00264 or smb20871 or sma1629 or fabG or smc02037 or smc00372 or smc01157 or smc00136 or smc01571 or sma2019 or fabG or fabG or smc02041 or fabG or sma2165 or sma1367 or smb20210 or smc01991 or sma1629 or smc00268 or smc00880);PROTEIN_CLASS:1.1.1.0
- 3-Hydroxyoctodecanoyl-ACP <=> H2O + trans-Octodec-2-enoyl-ACP in the cytosol. trans-Octodec-2-enoyl-ACP hydro-lyase (EC 4.2.1.0), encoded by smc02092 or smc04277. PROTEIN_ASSOCIATION:(fabZ or smc04277);PROTEIN_CLASS:4.2.1.0
- NAD + TTP <=> NADP + dTDP in the cytosol. NAD kinase (dTTP) (EC 2.7.1.23), encoded by smc01331. PROTEIN_ASSOCIATION:ppnK;PROTEIN_CLASS:2.7.1.23
- H2O + Adenosine 3-5-bisphosphate => H+ + Phosphate + AMP in the cytosol. Adenosine 3',5'-bisphosphate 3'(2')-phosphohydrolase (EC 3.1.3.7), encoded by smb21225 or smc01952. PROTEIN_ASSOCIATION:(smb21225 or cysQ);KEGG_RID:R00188;PROTEIN_CLASS:3.1.3.7
- D-mannose-6-phosphate <=> D-fructose-6-phosphate in the cytosol. D-Mannose-6-phosphate ketol-isomerase (EC 5.3.1.8), encoded by smc03111. PROTEIN_ASSOCIATION:pmi;KEGG_RID:R01819;PROTEIN_CLASS:5.3.1.8
- PPi + D-fructose-6-phosphate <=> H+ + Phosphate + D-fructose-1,6-bisphosphate in the cytosol. Pyrophosphate:D-fructose-6-phosphate 1-phosphotransferase (EC 2.7.1.90), encoded by smc01852. PROTEIN_ASSOCIATION:pfk;KEGG_RID:R02073;PROTEIN_CLASS:2.7.1.90
- Citrate <=> Acetate + Oxaloacetate in the cytosol. Citrate oxaloacetate-lyase ((pro-3S)-CH2COO- -->acetate) (EC 4.1.3.6), encoded by smc03793. PROTEIN_ASSOCIATION:citE;KEGG_RID:R00362;PROTEIN_CLASS:4.1.3.6
- ALCTT <=> 2-Oxo-3-hydroxyisovalerate in the cytosol. 2-Acetolactate methylmutase (EC 5.4.99.3), encoded by smc04346. PROTEIN_ASSOCIATION:ilvC;KEGG_RID:R05071;PROTEIN_CLASS:5.4.99.3
- O2 + 2-Octaprenyl-6-methoxyphenol => H2O + 2-Octaprenyl-6-methoxy-1,4-benzoquinone in the cytosol. 2-octaprenyl-6-methoxyphenol hydroxylase, encoded by smc03804 or smc00316. PROTEIN_ASSOCIATION:(smc03804 or smc00316)
- NAD + Dihydrolipoamide <=> H+ + NADH + Lipoamide in the cytosol. Dihydrolipoamide:NAD+ oxidoreductase (EC 1.8.1.4), encoded by smc02487 or smc03204 or smc01035. PROTEIN_ASSOCIATION:(lpdA2 or lpdA3 or lpdA1);KEGG_RID:R07618;PROTEIN_CLASS:1.8.1.4
- Citrate <=> Isocitrate in the cytosol. citrate hydro-lyase (EC 4.2.1.3), encoded by smc03846. PROTEIN_ASSOCIATION:acnA;KEGG_RID:R01324;PROTEIN_CLASS:4.2.1.3
- H+ + NADH + 2-C-methyl-D-erythritol2-4-cyclodiphosphate => H2O + NAD + 1-Hydroxy-2-methyl-2-butenyl 4-diphosphate in the cytosol. MECDPDH, encoded by smc03888. PROTEIN_ASSOCIATION:ispG
- Glycolate + Ubiquinone-8 <=> Glyoxalate + Ubiquinol-8 in the cytosol. Glycolate oxidase, encoded by smc00926 and smc00832 and smc00833. PROTEIN_ASSOCIATION:(glcF and glcD and glcE)
- H+ + AMP + Triphosphate <=> ADP + PPi in the cytosol. adenylate kinase (Inorganic triphosphate), encoded by smc01288. PROTEIN_ASSOCIATION:adk;PROTEIN_CLASS:2.7.4.3
- 2 ATP + H2O + 2 L-Glutamine + Hydrogenobyrinate <=> 2 ADP + PPi + 2 L-Glutamate + Hydrogenobyrinate diamide in the cytosol. Hydrogenobyrinate  <=> Hydrogenobyrinate a,c diamide, encoded by smc04282. PROTEIN_ASSOCIATION:cobB
- trdrd + APS => trdox + Sulfite + AMP in the cytosol. APSPTi (EC 1.8.4.10), encoded by smc00092 and smc00092. PROTEIN_ASSOCIATION:(cysH and cysH);KEGG_RID:R07176;PROTEIN_CLASS:1.8.4.10
- 4 H+ + O2 + 4 Cytochrome c2+ <=> 2 H2O + 4 Cytochrome c3+ in the cytosol. Ferrocytochrome-c:oxygen oxidoreductase (EC 1.7.2.1, 1.9.3.1), encoded by (sma0769 or sma1213 or sma0617) or smc01983 or (smc00009 or smb20174 or smb21368) or smc01985 or (smc00010 or smb21370) or (sma0766 or sma0615 or sma1216) or (sma0616 or sma1214 or sma0767) or (sma0765 or sma1220 or sma0612) or (smb21370 or smc00013) or smc01982 or smc03941 or smc01984. PROTEIN_ASSOCIATION:((fixP2 or fixP1 or fixP3) or coxN or (ctaC or smb20174 or smb21368) or coxP or (ctaD or smb21370) or (fixO2 or fixO3 or fixO1) or (fixQ3 or fixQ1 or fixQ2) or (fixN2 or fixN1 or fixN3) or (smb21370 or ctaE) or coxM or smc03941 or coxO);KEGG_RID:R00081;PROTEIN_CLASS:1.9.3.1
- Menaquinone 8 + S-Dihydroorotate => Menaquinol 8 + Orotate in the cytosol. dihydroorotic acid (menaquinone-8) (EC 1.3.3.1), encoded by smc02245. PROTEIN_ASSOCIATION:pyrD;PROTEIN_CLASS:1.3.3.1
- Isopentenyldiphosphate + all-trans-Hexaprenyl diphosphate => PPi + all-trans-Heptaprenyl diphosphate in the cytosol. trans-hexaprenyltranstransferase (EC 2.5.1.-, 2.5.1.30), encoded by unknown gene. PROTEIN_ASSOCIATION:Unknown;KEGG_RID:R05612;PROTEIN_CLASS:2.5.1.30
- Isopentenyldiphosphate + all-trans-Heptaprenyl diphosphate => PPi + Farnesylfarnesylgeraniol in the cytosol. rxn12008 (EC 2.5.1.-), encoded by unknown gene. PROTEIN_ASSOCIATION:Unknown;KEGG_RID:R05611
- S-Adenosyl-L-methionine + Putrescine => CO2 + Spermidine + 5-Methylthioadenosine in the cytosol. Spermidine synthase, encoded by unknown gene. PROTEIN_ASSOCIATION:Unknown
- ATP + heptosyl-heptosyl-kdo2-lipidA => ADP + phospho-heptosyl-heptosyl-kdo2-lipidA in the cytosol. LPS heptose kinase I (LPS core synthesis), encoded by unknown gene. PROTEIN_ASSOCIATION:Unknown;PROTEIN_CLASS:2.7.-.-
- ADP-L-glycero-D-manno-heptose + phospho-heptosyl-heptosyl-kdo2-lipidA => ADP + heptosyl-phospho-heptosyl-heptosyl-kdo2-lipidA in the cytosol. heptosyltransferase III (LPS core synthesis), encoded by unknown gene. PROTEIN_ASSOCIATION:Unknown;PROTEIN_CLASS:2.4.1.-
- ATP + heptosyl-phospho-heptosyl-heptosyl-kdo2-lipidA => ADP + phospho-heptosyl-phospho-heptosyl-heptosyl-kdo2-lipidA in the cytosol. LPS heptose kinase II (LPS core synthesis), encoded by unknown gene. PROTEIN_ASSOCIATION:Unknown
- CMP-KDO + phospho-heptosyl-phospho-heptosyl-heptosyl-kdo2-lipidA => CMP + kdo-phospho-heptosyl-phospho-heptosyl-heptosyl-kdo2-lipidA in the cytosol. 3-deoxy-D-manno-octulosonic acid transferase III (LPS core biosynthesis), encoded by unknown gene. PROTEIN_ASSOCIATION:Unknown
- dTDP-rhamnose + kdo-phospho-heptosyl-phospho-heptosyl-heptosyl-kdo2-lipidA => dTDP + inner core oligosaccharide lipid A in the cytosol. rhamnosyltransferase I (LPS core biosynthesis), encoded by unknown gene. PROTEIN_ASSOCIATION:Unknown
- UDP-glucose + inner core oligosaccharide lipid A => UDP + glucosyl-inner core oligosaccharide lipid A in the cytosol. glucosyltransferase I (LPS core synthesis), encoded by smc01222 or smc01221 or smc01220. PROTEIN_ASSOCIATION:(LpsC or LpsD or LpsE);PROTEIN_CLASS:2.4.1.-
- UDP-glucose + glucosyl-inner core oligosaccharide lipid A => UDP + galactosyl-glucosyl-inner core oligosaccharide lipid A in the cytosol. galactosyltransferase I (LPS core synthesis), encoded by unknown gene. PROTEIN_ASSOCIATION:Unknown;PROTEIN_CLASS:2.4.1.-
- UDP-glucose + galactosyl-glucosyl-inner core oligosaccharide lipid A => UDP + glucosyl-galactosyl-glucosyl-inner core oligosaccharide lipid A in the cytosol. glucosyltransferase II (LPS core synthesis), encoded by smc01222 or smc01221 or smc01220. PROTEIN_ASSOCIATION:(LpsC or LpsD or LpsE);PROTEIN_CLASS:2.4.1.-
- UDP-glucose + glucosyl-galactosyl-glucosyl-inner core oligosaccharide lipid A => UDP + glucosyl-glucosyl-galactosyl-glucosyl-inner core oligosaccharide lipid A in the cytosol. glucosyltransferase III (LPS core synthesis), encoded by smc01222 or smc01221 or smc01220. PROTEIN_ASSOCIATION:(LpsC or LpsD or LpsE);PROTEIN_CLASS:2.4.1.-
- glucosyl-glucosyl-galactosyl-glucosyl-inner core oligosaccharide lipid A + ADP-L-glycero-D-manno-heptose => ADP + core oligosaccharide lipid A in the cytosol. heptosyltransferase IV (LPS core synthesis), encoded by unknown gene. PROTEIN_ASSOCIATION:Unknown;PROTEIN_CLASS:2.4.1.56
- 100 ATP + 100 H2O + 18.95 TTP + 18.95 dATP + 31.05 dCTP + 31.05 dGTP => 100 H+ + 100 ADP + 100 PPi + 100 Phosphate + DNA in the cytosol. DNA synthesis, encoded by smc01231 and smc02782 and smc01567 and unknown genes and smc02802 and (smc03788 or sma0892 or smc01375) and (smc00024 or smc01910) and smc01233 and smc02069 and unknown gene and (smc03959 or smb20912) and smc02070 and smc01018 and smc01364 and (smc00617 or smc01167) and smc02905 and smc01461 and smc00415 and smc02496 and unknown gene and smc01878 and smc01761. PROTEIN_ASSOCIATION:(gyrA and gyrB and dnaG and Unknown and Unknown and holA and (dnaE2 or dnaE3 or dnaE) and (smc or smc01910) and ssb and smc02069 and Unknown and (smc03959 or smb20912) and smc02070 and parE and topA and (smc00617 or dnaA) and dnaX and uvrD1 and dnaN and priA and Unknown and ligA and parC)
- 121.91 ATP + 100 H2O + 28.09 CTP + 28.09 GTP + 21.91 UTP => 100 H+ + 100 ADP + 100 PPi + 100 Phosphate + RNA in the cytosol. RNA transcription, encoded by smc02700 and smc01563 and smc01720 and unknown gene and smc01285 and unknown gene and smc03861 and smc00659 and smc01316 and unknown gene and smc02652 and smc01317 and smc02912. PROTEIN_ASSOCIATION:(smc02700 and sigA and rnpA and Unknown and rpoA and Unknown and trmD and mnmA and rpoC and Unknown and rncS and rpoB and nusA)
- 4.2 ATP + 19930 GTP + 582 L-Glutamyl-tRNA-Glu + 1197 L-Alanyl-tRNA + 730 L-Arginyl-tRNA + 263 Asn-tRNA(Asn) + 529 L-Aspartyl-tRNA(Asp) + 93 L-Cysteinyl-tRNA(Cys) + 289 Gln-tRNA(Gln) + 843 Glycyl-tRNA(Gly) + 210 L-Histidyl-tRNA(His) + 546 L-Isoleucyl-tRNA(Ile) + 1015 L-Leucyl-tRNA + 319 L-Lysyl-tRNA + 213 L-Methionyl-tRNA + 393 L-Phenylalanyl-tRNA(Phe) + 501 L-Prolyl-tRNA(Pro) + 578 L-Seryl-tRNA(Ser) + 513 L-Threonyl-tRNA(Thr) + 138 L-Tryptophanyl-tRNA(Trp) + 228 L-Tyrosyl-tRNA(Tyr) + 755 L-Valyl-tRNA(Val) + 30 N-Formylmethionyl-tRNA => 4.2 ADP + 9964 H2O + 19934.2 Phosphate + 19930 GDP + 582 tRNA-Glu + 501 tRNA(Pro) + 1197 tRNA(Ala) + 730 tRNA(Arg) + 263 tRNA(Asn) + 529 tRNA(Asp) + 93 tRNA(Cys) + 289 tRNA(Gln) + 843 tRNA(Gly) + 210 tRNA(His) + 546 tRNA(Ile) + 1015 tRNA(Leu) + 319 tRNA(Lys) + 243 tRNA(Met) + 393 tRNA(Phe) + 578 tRNA(Ser) + 513 tRNA(Thr) + 138 tRNA(Trp) + 228 tRNA(Tyr) + 755 tRNA(Val) + Protein in the cytosol. protein synthesis reaction, encoded by smc00323 and smc00335 and smc00363 and smc00364 and smc01152 and smc04434 and smc00565 and smc00567 and smc00568 and smc01803 and smc01804 and smc01369 and smc01321 and smc01320 and smc01319 and smc01318 and smc01314 and smc01313 and smc01310 and smc01309 and smc01308 and smc01307 and smc01306 and smc01305 and smc01304 and smc01303 and smc01302 and smc01301 and smc01300 and smc01299 and smc01298 and smc01297 and smc01296 and smc01295 and smc01294 and smc01293 and smc01292 and smc01291 and smc01290 and smc01287 and smc01286 and smc01283 and smc02101 and smc00485 and smc04320 and smc02692 and smc00704 and smc03990 and smc04003 and smc03934 and smc03770 and smc03772 and smc03859 and smc03863 and smc03881 and (smc02676 or smc02675 or smc03222) and (smc02668 or smc02462 or smc03220) and (smc02669 or smc02535 or smc03221). PROTEIN_ASSOCIATION:(rpsO and rpsA and rpmI and rplT and rpsT and rpmH and rplI and rpsR and rpsF and rpsI and rplM and rpmG and rplK and rplA and rplJ and rplL and rpsL and rpsG and rpsJ and rplC and rplD and rplW and rplB and rpsS and rplV and rpsC and rplP and rpmC and rpsQ and rplN and rplX and rplE and rpsN and rpsH and rplF and rplR and rpsE and rpmD and rplO and rpsM and rpsK and rplQ and rpsB and rpsD and rpsU and rplY and rpmB and rpmE and rpmJ and rpsU and rplU and rpmA and rpsP and rplS and rpmF)
- UDP-glucose + alpha-D-Galactosyl-diphosphoundecaprenol <=> UDP + EPSI intermediate - 1 galactose 1 glucose in the cytosol. Glucosyltransferase, encoded by smb20957. PROTEIN_ASSOCIATION:exoA
- UDP-glucose + EPSI intermediate - 1 galactose 1 glucose <=> UDP + EPSI intermediate - 1 galactose 2 glucose in the cytosol. Glucosyltransferase, encoded by smb20956. PROTEIN_ASSOCIATION:exoL
- Acetyl-CoA + EPSI intermediate - 1 galactose 2 glucose <=> CoA + EPSI intermediate - 1 galactose 2 glucose 1 acetyl in the cytosol. Acetyltransferase, encoded by smb20943. PROTEIN_ASSOCIATION:exoZ
- UDP-glucose + EPSI intermediate - 1 galactose 2 glucose 1 acetyl <=> UDP + EPSI intermediate - 1 galactose 3 glucose 1 acetyl in the cytosol. Glucosyltransferase, encoded by smb20958. PROTEIN_ASSOCIATION:exoM
- UDP-glucose + EPSI intermediate - 1 galactose 3 glucose 1 acetyl <=> UDP + EPSI intermediate - 1 galactose 4 glucose 1 acetyl in the cytosol. Glucosyltransferase, encoded by smb20959. PROTEIN_ASSOCIATION:exoO
- UDP-glucose + EPSI intermediate - 1 galactose 4 glucose 1 acetyl <=> UDP + EPSI intermediate - 1 galactose 5 glucose 1 acetyl in the cytosol. Glucosyltransferase, encoded by smb20948. PROTEIN_ASSOCIATION:exoU
- UDP-glucose + EPSI intermediate - 1 galactose 5 glucose 1 acetyl <=> UDP + EPSI intermediate - 1 galactose 6 glucose 1 acetyl in the cytosol. Glucosyltransferase, encoded by smb21690. PROTEIN_ASSOCIATION:exoW
- Succinyl-CoA + EPSI intermediate - 1 galactose 6 glucose 1 acetyl <=> UDP + EPSI intermediate - 1 galactose 6 glucose 1 acetyl 1 succinyl in the cytosol. Succinyltransferase, encoded by smb20954. PROTEIN_ASSOCIATION:exoH
- UDP-glucose + EPSI intermediate - 1 galactose 6 glucose 1 acetyl 1 succinyl <=> UDP + EPSI intermediate - 1 galactose 7 glucose 1 acetyl 1 succinyl in the cytosol. Glucosyltransferase, encoded by unknown gene. PROTEIN_ASSOCIATION:Unknown
- H2O + Phosphoenolpyruvate + EPSI intermediate - 1 galactose 7 glucose 1 acetyl 1 succinyl <=> H+ + Phosphate + EPSI intermediate - 1 galactose 7 glucose 1 acetyl 1 succinyl 1 pyruvate in the cytosol. Pyruvyltransferase, encoded by smb20949. PROTEIN_ASSOCIATION:exoV
- L-Threonine + ATP <=> ADP + L-Threonine phosphate in the cytosol. Threonine phosphate synthase, encoded by unknown gene. PROTEIN_ASSOCIATION:Unknown;KEGG_RID:R06531;PROTEIN_CLASS:2.7.1.177
- O2 + FMNH2 <=> H2O + D-Erythrose4-phosphate + Dimethylbenzimidazole in the cytosol. 5,6-dimethylbenzimidazole synthase, encoded by smc00166. PROTEIN_ASSOCIATION:bluB;KEGG_RID:R09083;PROTEIN_CLASS:1.13.11.79
- 2-Oxobutyrate + 2-Hydroxyethyl-ThPP <=> TPP + 2-Aceto-2-hydroxybutanoate in the cytosol. (S)-2-Aceto-2-hydroxybutanoate pyruvate-lyase (carboxylating) (EC 2.2.1.6), encoded by smc01431 and smc01430. PROTEIN_ASSOCIATION:(ilvI and ilvH);KEGG_RID:R04673;PROTEIN_CLASS:2.2.1.6
- TPP + ALCTT <=> Pyruvate + 2-Hydroxyethyl-ThPP in the cytosol. 2-Acetolactate pyruvate-lyase (carboxylating) (EC 2.2.1.6), encoded by smc01431 and smc01430. PROTEIN_ASSOCIATION:(ilvI and ilvH);KEGG_RID:R03050;PROTEIN_CLASS:2.2.1.6
- Acetyl-CoA + Carboxybiotin-carboxyl-carrier protein => Holo-[carboxylase] + Malonyl-CoA in the cytosol. Acetyl-CoA:carbon-dioxide ligase (ADP-forming) (EC 6.4.1.2), encoded by smc02764 and smc00690. PROTEIN_ASSOCIATION:(accD and accA);KEGG_RID:R04386;PROTEIN_CLASS:6.4.1.2
- 17 H+ + Acetyl-CoA + 12 NADPH + 6 Malonyl-CoA => 7 CoA + 6 CO2 + 5 H2O + 12 NADP + Myristic acid in the cytosol. b-ketoacyl synthetase (n-C14:0), encoded by smc00327 or smc00574 or smc01785 or smc04273. PROTEIN_ASSOCIATION:(FabB or FabF or FabH or Smc04273);PROTEIN_CLASS:2.3.1.41
- 22 H+ + Acetyl-CoA + 15 NADPH + 8 Malonyl-CoA => 9 CoA + 8 CO2 + octadecenoate + 7 H2O + 15 NADP in the cytosol. b-ketoacyl synthetase (n-C18:1), encoded by smc00327 or smc00574 or smc01785 or smc04273. PROTEIN_ASSOCIATION:(FabB or FabF or FabH or Smc04273);PROTEIN_CLASS:2.3.1.41
- ATP + H2CO3 + Holo-[carboxylase] <=> H+ + ADP + Phosphate + Carboxybiotin-carboxyl-carrier protein in the cytosol. biotin-carboxyl-carrier-protein:carbon-dioxide ligase (ADP-forming) (EC 6.3.4.14), encoded by smc01345 and smc01344. PROTEIN_ASSOCIATION:(accC and accB);KEGG_RID:R04385;PROTEIN_CLASS:6.3.4.14